One subsystem of Bacteroides thetaiotaomicron VPI-5482 (mmundy42/cobrababel), a genome-scale metabolic model of Bacteroides thetaiotaomicron: 5 reactions and 5 genes.
The model file names no subsystems; reactions are grouped by the subsystem or pathway that their identifiers have in BiGG, VMH, KEGG or MetaCyc, so a group may be only a fragment of its pathway.

reaction | equation | compartment | EC | gene rule | PMID
phosphoserine transaminase | 3-phosphonatooxypyruvate(3-) + L-glutamate(1-) -> 2-Oxoglutarate + O-Phospho-L-serine | cytosol | 2.6.1.52 | 6666666.58896.peg.1226 | -
phosphoserine phosphatase (L-serine) | H2O + O-Phospho-L-serine -> phosphate + L-serine | cytosol | 3.1.3.3 | 226186.12.peg.849 | -
glycine hydroxymethyltransferase, reversible | L-serine + 5,6,7,8-Tetrahydrofolate <-> Glycine + H2O + 5,10-Methylenetetrahydrofolate | cytosol | 2.1.2.1 | 6666666.58896.peg.778 | -
glycine C-acetyltransferase | Acetyl-CoA + Glycine <-> L-2-amino-3-oxobutanoic acid + CoA | cytosol | 2.3.1.29 | 6666666.58896.peg.1458 | -
L-threonine dehydrogenase | NAD+ + L-threonine -> L-2-amino-3-oxobutanoic acid + H+ + NADH | cytosol | 1.1.1.103 | 6666666.58896.peg.1457 | -

Subsystem: Glycine and Serine Metabolism